2-Oxocarboxylic acid metabolism - Acinetobacter sp. ESL0695
KEGG pathway aces01210
Organism: Acinetobacter sp. ESL0695
Derived from the reference map by orthology, which does not show that the pathway is active here.
Only part of this genome's gene assignments is listed here.
Class: Pathway map

## Citrate cycle, first carbon oxidation, oxaloacetate => 2-oxoglutarate (module M00010, complete in this genome)
1) Oxaloacetate + Acetyl-CoA => Citrate. Reaction R00351.
2) Citrate => Isocitrate. Reaction R01325 then R01900 or R01324.
3) Isocitrate => 2-Oxoglutarate. Isocitrate + NADP+ <=> Oxalosuccinate + NADPH + H+ (R01899, EC 1.1.1.42). Catalysed by isocitrate dehydrogenase: icd (OZX61_03645). Then: Oxalosuccinate <=> 2-Oxoglutarate + CO2 (R00268, EC 1.1.1.42). Catalysed by isocitrate dehydrogenase: icd. Alternatively: Isocitrate + NADP+ <=> 2-Oxoglutarate + CO2 + NADPH + H+ (R00267, EC 1.1.1.42). Catalysed by isocitrate dehydrogenase: icd.

## Further reactions
- Pyruvate => (S)-2-Acetolactate. (S)-2-Acetolactate + CO2 <=> 2 Pyruvate (R00226, EC 2.2.1.6). Catalysed by acetolactate synthase I/III small subunit: ilvN (OZX61_01835).
- 2-Oxobutanoate => (S)-2-Aceto-2-hydroxybutanoate. Pyruvate + 2-Oxobutanoate <=> (S)-2-Aceto-2-hydroxybutanoate + CO2 (R08648, EC 2.2.1.6). Catalysed by acetolactate synthase I/III small subunit: ilvN.
- N-Acetyl-L-glutamate => N-Acetyl-L-glutamate 5-phosphate. ATP + N-Acetyl-L-glutamate <=> ADP + N-Acetyl-L-glutamate 5-phosphate (R02649, EC 2.7.2.8). Catalysed by acetylglutamate kinase: argB (OZX61_08995).
- N-Acetyl-L-glutamate 5-phosphate => N-Acetyl-L-glutamate 5-semialdehyde. N-Acetyl-L-glutamate 5-semialdehyde + Orthophosphate + NADP+ <=> N-Acetyl-L-glutamate 5-phosphate + NADPH + H+ (R03443, EC 1.2.1.38). Catalysed by N-acetyl-gamma-glutamyl-phosphate reductase: argC (OZX61_05490).
- L-Aspartate => 4-Phospho-L-aspartate. ATP + L-Aspartate <=> ADP + 4-Phospho-L-aspartate (R00480, EC 2.7.2.4). Catalysed by aspartate kinase: OZX61_04510.
- 2-Oxoglutarate => Succinyl-CoA. 2-Oxoglutarate + CoA + NAD+ <=> Succinyl-CoA + CO2 + NADH + H+ (R08549, EC 1.2.1.105). Catalysed by dihydrolipoyl dehydrogenase: lpdA (OZX61_08075); 2-oxoglutarate dehydrogenase E2 component (dihydrolipoamide succinyltransferase): odhB (OZX61_08080).
- 2-Oxoadipate => Glutaryl-CoA. 2-Oxoadipate + CoA + NAD+ <=> Glutaryl-CoA + CO2 + NADH + H+ (R01933, EC 1.2.1.-). Catalysed by dihydrolipoyl dehydrogenase: lpdA; 2-oxoglutarate dehydrogenase E2 component (dihydrolipoamide succinyltransferase): odhB.
- Pyruvate => Acetyl-CoA. Pyruvate + CoA + NAD+ <=> Acetyl-CoA + CO2 + NADH + H+ (R00209, EC 1.2.1.104). Catalysed by pyruvate dehydrogenase E1 component: aceE (OZX61_00785); dihydrolipoyl dehydrogenase: lpdA.
- 3-Methyl-2-oxobutanoic acid => 2-Methylpropanoyl-CoA. 3-Methyl-2-oxobutanoic acid + CoA + NAD+ <=> 2-Methylpropanoyl-CoA + CO2 + NADH + H+ (R01210, EC 1.2.1.25). Catalysed by dihydrolipoyl dehydrogenase: lpdA.
- (S)-3-Methyl-2-oxopentanoic acid => (S)-2-Methylbutanoyl-CoA. (S)-3-Methyl-2-oxopentanoic acid + CoA + NAD+ <=> (S)-2-Methylbutanoyl-CoA + CO2 + NADH + H+ (R03171, EC 1.2.1.25). Catalysed by dihydrolipoyl dehydrogenase: lpdA.
- 4-Methyl-2-oxopentanoate => 3-Methylbutanoyl-CoA. 4-Methyl-2-oxopentanoate + CoA + NAD+ <=> 3-Methylbutanoyl-CoA + CO2 + NADH + H+ (R01651, EC 1.2.1.25). Catalysed by dihydrolipoyl dehydrogenase: lpdA.

## Modules complete in this genome
- Citrate cycle, first carbon oxidation, oxaloacetate => 2-oxoglutarate (M00010)
